Exchange in an organism or community that the file does not name
Subsystem of CLasIshi_M15 (cristalzucsd/Liberibacter), a genome-scale metabolic model of an organism or community that the file does not name. It holds 10 reactions.

Boundary reactions, unknownCompartment1, both ways: gln__L_e; asn__L_e; trp__L_e; btn_e; ins_e; pnto__R_e; 4abz_e; ribflv_e; thm_e.

Boundary reactions, unknownCompartment1, leaves the system: urea_e.